One subsystem of Path2Models BMID000000141478, a genome-scale metabolic model of Acinetobacter baumannii (strain ATCC 17978 / NCDC KC 755): 8 reactions and 7 genes.
The model assigns no subsystems; reactions are grouped by the KEGG pathway of their KEGG reaction, so a group may be only a fragment of its pathway. Arrows are two-way because the pipeline did not curate directions.

- H2O + trans-3-Chloroallyl aldehyde ⇌ 2 H(+) + 3-chloroacrylate in the intracellular. R05237 (EC 1.2.1.3), encoded by A1S_2102. KEGG R05237.
- H2O + cis-3-Chloroallyl aldehyde ⇌ 2 H(+) + cis-3-Chloroacrylic acid in the intracellular. R05238 (EC 1.2.1.3), encoded by A1S_2102. KEGG R05238.
- H(+) + NADH(2-) + acetyl-CoA(4-) ⇌ CoA + oxirane + NAD(+) in the intracellular. R05351 (EC 1.1.1.-), encoded by A1S_0572. KEGG R05351.
- H(+) + NADH(2-) + trans-3-Chloroallyl aldehyde ⇌ 3-chloroprop-2-en-1-ol + NAD(+) in the intracellular. trans-3-Chloro-2-propene-1-ol:NAD+ oxidoreductase (EC 1.1.1.1), encoded by A1S_2053 or A1S_2098 or A1S_2702. KEGG R05233.
- H(+) + NADH(2-) + cis-3-Chloroallyl aldehyde ⇌ cis-3-chloroprop-2-en-1-ol + NAD(+) in the intracellular. cis-3-chloro-2-propene-1-ol:NAD+ oxidoreductase (EC 1.1.1.1), encoded by A1S_2053 or A1S_2098 or A1S_2702. KEGG R05234.
- 2 H(+) + NADH(2-) + chloroacetate ⇌ chloroacetaldehyde + H2O + NAD(+) in the intracellular. Chloroacetaldehyde:NAD+ oxidoreductase (EC 1.2.1.-, 1.2.1.3), encoded by A1S_2102. KEGG R05286.
- 4 H(+) + 3 Cl(-) + glyoxylate + NAD(+) ⇌ H(+) + NADH(2-) + trichloroethene + H2O + dioxygen in the intracellular. toluene dioxygenase (EC 1.14.12.11), encoded by A1S_0945 or A1S_0951. KEGG R09151.
- 5 H(+) + 2 formate + 3 Cl(-) + NAD(+) ⇌ H(+) + NADH(2-) + trichloroethene + 2 H2O + dioxygen in the intracellular. toluene dioxygenase (EC 1.14.12.11), encoded by A1S_0945 or A1S_0951. KEGG R09152.

Subsystem: Chloroalkane and chloroalkene degradation